unknown_taxon_SEED_model (freiburgermsu/CommScores): Valine, leucine and isoleucine degradation
Organism: an organism or community that the file does not name
8 reactions and 10 genes.
The model file names no subsystems; reactions are grouped by the subsystem or pathway that their identifiers have in BiGG, VMH, KEGG or MetaCyc, so a group may be only a fragment of its pathway.

1. (2S,3S)-3-hydroxy-2-methylbutanoyl-CoA:NAD+ oxidoreductase (rxn02933_c0), EC 1.1.1.178, 1.1.1.35
   NAD + 2-methyl-3-hydroxy-butyryl-CoA <=> NADH + H+ + 2-Methylacetoacetyl-CoA  (cytosol)
   Genes: EL_S16_assembly.RAST.CDS.1552 or EL_S16_assembly.RAST.CDS.3435

2. acetyl CoA propanoyl CoA 2 C acetyltransferase (rxn00676_c0), EC 2.3.1.16, 2.3.1.9
   Acetyl-CoA + Propionyl-CoA <=> CoA + 2-Methylacetoacetyl-CoA  (cytosol)
   Genes: EL_S16_assembly.RAST.CDS.1551 or EL_S16_assembly.RAST.CDS.1551_mRNA or EL_S16_assembly.RAST.CDS.3434 or EL_S16_assembly.RAST.CDS.3434_mRNA

3. L-Isoleucine:2-oxoglutarate aminotransferase (rxn01575_c0), EC 2.6.1.42
   2-Oxoglutarate + L-Isoleucine <=> L-Glutamate + 3MOP  (cytosol)
   Genes: EL_S16_assembly.RAST.CDS.3363 or EL_S16_assembly.RAST.CDS.3363_mRNA

4. L-Valine:2-oxoglutarate aminotransferase (rxn00903_c0), EC 2.6.1.42, 2.6.1.6
   2-Oxoglutarate + L-Valine <=> L-Glutamate + 3-Methyl-2-oxobutanoate  (cytosol)
   Genes: EL_S16_assembly.RAST.CDS.3363 or EL_S16_assembly.RAST.CDS.3363_mRNA

5. L-Leucine:2-oxoglutarate aminotransferase (rxn00806_c0), EC 2.6.1.42, 2.6.1.6, 2.6.1.67
   2-Oxoglutarate + L-Leucine <=> L-Glutamate + 4MOP  (cytosol)
   Genes: EL_S16_assembly.RAST.CDS.3363 or EL_S16_assembly.RAST.CDS.3363_mRNA

6. (S)-3-Hydroxyisobutyryl-CoA hydro-lyase (rxn02949_c0), EC 4.2.1.17
   H2O + Methacrylyl-CoA <=> (S)-3-Hydroxyisobutyryl-CoA  (cytosol)
   Genes: EL_S16_assembly.RAST.CDS.1552 or EL_S16_assembly.RAST.CDS.3435

7. (2S,3S)-3-Hydroxy-2-methylbutanoyl-CoA hydro-liase (rxn02934_c0), EC 4.2.1.17
   2-methyl-3-hydroxy-butyryl-CoA <=> H2O + Tiglyl-CoA  (cytosol)
   Genes: EL_S16_assembly.RAST.CDS.1552 or EL_S16_assembly.RAST.CDS.3435

8. Methylmalonyl CoA CoA carbonylmutase (rxn00602_c0), EC 5.4.99.2
   Succinyl-CoA => L-methylmalonyl-CoA  (cytosol)
   Genes: EL_S16_assembly.RAST.CDS.2632 or EL_S16_assembly.RAST.CDS.2632_mRNA

Genes: EL_S16_assembly.RAST.CDS.1552, EL_S16_assembly.RAST.CDS.3435, EL_S16_assembly.RAST.CDS.3363, EL_S16_assembly.RAST.CDS.3363_mRNA, EL_S16_assembly.RAST.CDS.2632, EL_S16_assembly.RAST.CDS.2632_mRNA, EL_S16_assembly.RAST.CDS.1551, EL_S16_assembly.RAST.CDS.1551_mRNA, EL_S16_assembly.RAST.CDS.3434, EL_S16_assembly.RAST.CDS.3434_mRNA